Path2Models BMID000000140486: Retinol metabolism
Organism: Legionella pneumophila (strain Lens)
2 reactions and 1 gene.
The model assigns no subsystems; reactions are grouped by the KEGG pathway of their KEGG reaction, so a group may be only a fragment of its pathway. Arrows are two-way because the pipeline did not curate directions.

- H(+) + NADH(2-) + retinal ⇌ all-trans-retinol + NAD(+) in the intracellular. retinol:NAD+ oxidoreductase (EC 1.1.1.1, 1.1.1.105), encoded by lpl2413. KEGG R02124.
- H(+) + retinal + NADPH ⇌ all-trans-retinol + NADP(+) in the intracellular. retinol: NADP+ oxidoreductase (EC 1.1.1.-, 1.1.1.105, 1.1.1.300), encoded by lpl2413. KEGG R08379.